Model Exported from COBRA Toolbox (emilpaulitz/PCM): MetaCyc:jasmonic acid biosynthesis
Organism: an organism or community that the file does not name
7 reactions and 7 genes.

reaction | equation | compartment | EC | gene rule | PMID
13-lipoperoxidase | O2, oxygen [chloroplast] + [FA0101] FA 18:3(9Z,12Z,15Z) [chloroplastMembrane] + 0.381636 prot_G00289 [chloroplast] -> [FA0200] FA 18:3;O2 [(9Z,11E,15Z)-(13S)-Hydroperoxyoctadeca-9,11,15-trienoate] [chloroplastMembrane] | several | 1.13.11.12 | ATBur_0_1G60060 | -
Allene oxide synthase | [FA0200] FA 18:3;O2 [(9Z,11E,15Z)-(13S)-Hydroperoxyoctadeca-9,11,15-trienoate] [chloroplastMembrane] + 0.0252128 prot_G01306 [chloroplast] -> [FA0200] FA 18:4;O [(9Z)-(13S)-12,13-Epoxyoctadeca-9,11,15-trienoate] [chloroplastMembrane] + H2O, water [chloroplast] | several | 4.2.1.92 | ATBur_0_5G41930 | -
Allene oxide cyclase | [FA0200] FA 18:4;O [(9Z)-(13S)-12,13-Epoxyoctadeca-9,11,15-trienoate] [chloroplastMembrane] + 0.0860815 prot_G00870 [chloroplast] -> [FA0201] FA 18:4;O [(15Z)-12-Oxophyto-10,15-dienoate] [chloroplastMembrane] | several | 5.3.99.6 | ATBur_0_3G34750 | -
Allene oxide cyclase | [FA0200] FA 18:4;O [(9Z)-(13S)-12,13-Epoxyoctadeca-9,11,15-trienoate] [chloroplastMembrane] + 0.0854074 prot_G00811 [chloroplast] -> [FA0201] FA 18:4;O [(15Z)-12-Oxophyto-10,15-dienoate] [chloroplastMembrane] | several | 5.3.99.6 | ATBur_0_3G34760 | -
Allene oxide cyclase | [FA0200] FA 18:4;O [(9Z)-(13S)-12,13-Epoxyoctadeca-9,11,15-trienoate] [chloroplastMembrane] + 0.0878963 prot_G00923 [chloroplast] -> [FA0201] FA 18:4;O [(15Z)-12-Oxophyto-10,15-dienoate] [chloroplastMembrane] | several | 5.3.99.6 | ATBur_0_3G34770 | -
13-lipoperoxidase | O2, oxygen [chloroplast] + [FA0101] FA 18:3(9Z,12Z,15Z) [chloroplastMembrane] + 0.382487 prot_G00367 [chloroplast] -> [FA0200] FA 18:3;O2 [(9Z,11E,15Z)-(13S)-Hydroperoxyoctadeca-9,11,15-trienoate] [chloroplastMembrane] | several | 1.13.11.12 | ATBur_0_1G64730 | -
13-lipoperoxidase | O2, oxygen [chloroplast] + [FA0101] FA 18:3(9Z,12Z,15Z) [chloroplastMembrane] + 0.372266 prot_G00674 [chloroplast] -> [FA0200] FA 18:3;O2 [(9Z,11E,15Z)-(13S)-Hydroperoxyoctadeca-9,11,15-trienoate] [chloroplastMembrane] | several | 1.13.11.12 | ATBur_0_3G41120 | -